Pathway: Ribosome biogenesis in eukaryotes - Francisella sp. LA112445
KEGG pathway frl03008
Organism: Francisella sp. LA112445 (Prokaryotes > Bacteria > other Gammaproteobacteria > Francisella)
Genes are placed on KEGG's reference pathway by orthology. The organism may not use every step.
Class: Genetic Information Processing > Translation

Genes
FIP56_02515: ribonuclease III [K03685; EC 3.1.26.3]
FIP56_00245: oligoribonuclease [K13288; EC 3.1.-.-]
